Alanine, aspartate and glutamate metabolism in Nocardioides sp. (strain BAA-499 / JS614)
Subsystem of Path2Models BMID000000141618, a genome-scale metabolic model of Nocardioides sp. (strain BAA-499 / JS614). It holds 30 reactions and 89 genes.
The model assigns no subsystems; reactions are grouped by the KEGG pathway of their KEGG reaction, so a group may be only a fragment of its pathway. Arrows are two-way because the pipeline did not curate directions.

1. 5-phosphoribosylamine:diphosphate phospho-alpha-D-ribosyltransferase (glutamate-amidating) (MNXR55597_i), EC 2.4.2.14
   H2O + L-glutamine zwitterion + 5-phosphoribosyl diphosphate <=> diphosphate(3-) + 5-phosphonato-D-ribosylaminium(1-) + L-glutamate  (intracellular)
   Genes: Noca_4316 or MetaCyc_GH4V_4370_MONOMER
   KEGG R01072

2. hydrogen-carbonate:L-glutamine amido-ligase (ADP-forming, carbamate-phosphorylating) (MNXR33037_i), EC 6.3.5.5
   H2O + 2 ATP + L-glutamine zwitterion + bicarbonate <=> 2 H(+) + carbamoyl phosphate(2-) + 2 ADP + L-glutamate + phosphate  (intracellular)
   Genes: Noca_2430 or Noca_2431 or MetaCyc_GH4V_151_MONOMER or MetaCyc_GH4V_2470_MONOMER or MetaCyc_GH4V_3559_MONOMER or MetaCyc_GH4V_4606_MONOMER or MetaCyc_GH4V_2469_MONOMER
   KEGG R00575

3. carbamoyl-phosphate:L-aspartate carbamoyltransferase (MNXR856_i), EC 2.1.3.2
   H(+) + N-carbamoyl-L-aspartate(2-) + phosphate <=> carbamoyl phosphate(2-) + L-aspartate(1-)  (intracellular)
   Genes: Noca_1033 or Noca_1631 or Noca_2428 or MetaCyc_GH4V_1052_MONOMER or MetaCyc_GH4V_1657_MONOMER or MetaCyc_GH4V_2467_MONOMER
   KEGG R01397

4. IMP:L-aspartate ligase (GDP-forming) (MNXR54990_i), EC 6.3.4.4
   H(+) + IMP(2-) + L-aspartate(1-) + GTP <=> 2 H(+) + GDP(2-) + N(6)-(1,2-dicarboxylatoethyl)-AMP(4-) + phosphate  (intracellular)
   Genes: Noca_4344 or MetaCyc_GH4V_4398_MONOMER
   KEGG R01135

5. N6-(1,2-dicarboxyethyl)AMP AMP-lyase (fumarate-forming) (MNXR514_i), EC 4.3.2.2
   AMP + fumarate(2-) <=> N(6)-(1,2-dicarboxylatoethyl)-AMP(4-)  (intracellular)
   Genes: Noca_4341 or Noca_4818 or Noca_4837 or MetaCyc_GH4V_4395_MONOMER
   KEGG R01083

6. aspartate racemase (MNXR6487_i), EC 5.1.1.13
   D-aspartate(1-) <=> L-aspartate(1-)  (intracellular)
   Genes: Noca_4055 or MetaCyc_GH4V_4105_MONOMER or MetaCyc_GH4V_4418_MONOMER
   KEGG R00491

7. L-Aspartic acid:oxygen oxidoreductase (deaminating) (MNXR863_i), EC 1.4.3.15, 1.4.3.16, 1.4.3.2
   H2O + dioxygen + L-aspartate(1-) <=> NH4(+) + hydrogen peroxide + oxaloacetate  (intracellular)
   Genes: Noca_0462
   KEGG R00357

8. L-Alanine:NAD+ oxidoreductase (deaminating) (MNXR621_i), EC 1.4.1.1
   H2O + L-alanine zwitterion + NAD(+) <=> H(+) + NADH(2-) + NH4(+) + pyruvate  (intracellular)
   Genes: Noca_2488 or Noca_3274 or MetaCyc_GH4V_2530_MONOMER
   KEGG R00396

9. Succinate-semialdehyde:NAD+ oxidoreductase (MNXR4909_i), EC 1.2.1.16, 1.2.1.24
   2 H(+) + NADH(2-) + succinate(2-) <=> 4-oxobutanoate + H2O + NAD(+)  (intracellular)
   Genes: Noca_0646 or Noca_0692 or Noca_1116 or Noca_4188 or Noca_4473 or Noca_4598
   KEGG R00713

10. L-glutamate:NAD+ oxidoreductase (transaminating) (MNXR31608_i), EC 1.4.1.14
   H(+) + NADH(2-) + 2-oxoglutarate + L-glutamine zwitterion <=> NAD(+) + 2 L-glutamate  (intracellular)
   Genes: Noca_3021 or Noca_3022 or Noca_1225 or Noca_1658 or MetaCyc_GH4V_3066_MONOMER or MetaCyc_GH4V_3067_MONOMER
   KEGG R00093

11. L-Glutamate:NADP+ oxidoreductase (transaminating) (MNXR31609_i), EC 1.4.1.13
   H(+) + 2-oxoglutarate + L-glutamine zwitterion + NADPH <=> NADP(+) + 2 L-glutamate  (intracellular)
   Genes: Noca_3021 or Noca_3022 or Noca_1225 or Noca_1658 or MetaCyc_GH4V_2393_MONOMER
   KEGG R00114

12. L-glutamate:NAD+ oxidoreductase (deaminating) (MNXR32818_i), EC 1.4.1.2, 1.4.1.3, 1.4.1.4
   H2O + NAD(+) + L-glutamate <=> H(+) + NADH(2-) + NH4(+) + 2-oxoglutarate  (intracellular)
   Genes: Noca_1225 or Noca_1658 or Noca_3021 or Noca_3022 or MetaCyc_GH4V_1244_MONOMER
   KEGG R00243

13. L-Glutamate:NADP+ oxidoreductase (deaminating) (MNXR33333_i), EC 1.4.1.13, 1.4.1.2, 1.4.1.3, 1.4.1.4
   H2O + NADP(+) + L-glutamate <=> H(+) + NH4(+) + 2-oxoglutarate + NADPH  (intracellular)
   Genes: Noca_1658 or Noca_1225 or Noca_3021 or Noca_3022 or MetaCyc_GH4V_2393_MONOMER or MetaCyc_GH4V_1684_MONOMER
   KEGG R00248

14. 4-aminobutanoate:2-oxoglutarate aminotransferase (MNXR30569_i), EC 2.6.1.19
   4-oxobutanoate + L-glutamate <=> 4-aminobutanoate + 2-oxoglutarate  (intracellular)
   Genes: Noca_0645 or Noca_3205 or MetaCyc_GH4V_657_MONOMER or MetaCyc_GH4V_3250_MONOMER
   KEGG R01648

15. 4-aminobutyrate transaminase (pyruvate dependent) (MNXR22781_i), EC 2.6.1.-, 2.6.1.96
   4-oxobutanoate + L-alanine zwitterion <=> 4-aminobutanoate + pyruvate  (intracellular)
   Genes: Noca_0645 or Noca_3205
   KEGG R10178

16. L-Alanine:glyoxylate aminotransferase (MNXR574_i), EC 2.6.1.44
   pyruvate + glycine <=> L-alanine zwitterion + glyoxylate  (intracellular)
   Genes: Noca_3274 or Noca_2488 or MetaCyc_GH4V_3319_MONOMER
   KEGG R00369

17. L-Alanine:2-oxoglutarate aminotransferase (MNXR32635_i), EC 2.6.1.2
   pyruvate + L-glutamate <=> 2-oxoglutarate + L-alanine zwitterion  (intracellular)
   Genes: Noca_2488 or Noca_3274
   KEGG R00258

18. L-Aspartate:2-oxoglutarate aminotransferase (MNXR32641_i), EC 2.6.1.1
   oxaloacetate + L-glutamate <=> 2-oxoglutarate + L-aspartate(1-)  (intracellular)
   Genes: MetaCyc_GH4V_302_MONOMER
   KEGG R00355

19. L-Citrulline:L-aspartate ligase (AMP-forming) (MNXR783_i), EC 6.3.4.5
   H(+) + diphosphate(3-) + AMP + (N(omega)-L-arginino)succinate(1-) <=> L-citrulline zwitterion + ATP + L-aspartate(1-)  (intracellular)
   Genes: Noca_2474 or MetaCyc_GH4V_2513_MONOMER
   KEGG R01954

20. L-alanine:oxaloacetate aminotransferase (MNXR14595_i), EC 2.6.1.12
   pyruvate + L-aspartate(1-) <=> L-alanine zwitterion + oxaloacetate  (intracellular)
   Genes: Noca_2488 or Noca_3274
   KEGG R00400

21. L-aspartate:L-glutamine amido-ligase (AMP-forming) (MNXR33036_i), EC 6.3.5.4
   H2O + ATP + L-glutamine zwitterion + L-aspartate(1-) <=> H(+) + diphosphate(3-) + AMP + L-asparagine zwitterion + L-glutamate  (intracellular)
   Genes: Noca_3021 or Noca_3022
   KEGG R00578

22. L-Asparagine amidohydrolase (MNXR842_i), EC 3.5.1.1, 3.5.1.38, 3.5.5.4
   NH4(+) + L-aspartate(1-) <=> L-asparagine zwitterion + H2O  (intracellular)
   Genes: MetaCyc_GH4V_4254_MONOMER
   KEGG R00485

23. L-Glutamate:ammonia ligase (ADP-forming) (MNXR32767_i), EC 6.3.1.2
   H(+) + L-glutamine zwitterion + ADP + phosphate <=> NH4(+) + ATP + L-glutamate  (intracellular)
   Genes: Noca_0830 or Noca_2046 or Noca_2295 or Noca_2587 or MetaCyc_GH4V_847_MONOMER or MetaCyc_GH4V_2081_MONOMER or MetaCyc_GH4V_2330_MONOMER or MetaCyc_GH4V_2630_MONOMER
   KEGG R00253

24. (S)-1-pyrroline-5-carboxylate:NAD+ oxidoreductase (MNXR32068_i), EC 1.5.1.-, 1.5.1.12
   2 H2O + (S)-1-pyrroline-5-carboxylate + NAD(+) <=> H(+) + NADH(2-) + L-glutamate  (intracellular)
   Genes: Noca_0089 or Noca_1220
   KEGG R00707

25. (S)-1-pyrroline-5-carboxylate:NADP+ oxidoreductase (MNXR32829_i), EC 1.5.1.12
   2 H2O + (S)-1-pyrroline-5-carboxylate + NADP(+) <=> H(+) + NADPH + L-glutamate  (intracellular)
   Genes: Noca_0089 or Noca_1220 or MetaCyc_GH4V_92_MONOMER or MetaCyc_GH4V_1239_MONOMER
   KEGG R00708

26. L-glutamine:D-fructose-6-phosphate isomerase (deaminating) (MNXR37162_i), EC 2.6.1.16
   L-glutamine zwitterion + beta-D-fructofuranose 6-phosphate(2-) <=> 2-ammonio-2-deoxy-D-glucopyranose 6-phosphate(1-) + L-glutamate  (intracellular)
   Genes: Noca_0896 or Noca_4602 or Noca_0265 or Noca_4483 or MetaCyc_GH4V_913_MONOMER or MetaCyc_GH4V_4657_MONOMER
   KEGG R00768

27. L-Glutamine amidohydrolase (MNXR32746_i), EC 1.4.1.13, 1.4.7.1, 3.5.1.2, 3.5.1.38, 4.3.3.6, 6.3.5.4, 6.3.5.5
   H2O + L-glutamine zwitterion <=> NH4(+) + L-glutamate  (intracellular)
   Genes: Noca_0830 or Noca_2046 or Noca_2295 or Noca_2587 or MetaCyc_GH4V_151_MONOMER or MetaCyc_GH4V_2393_MONOMER or MetaCyc_GH4V_2420_MONOMER or MetaCyc_GH4V_2470_MONOMER or MetaCyc_GH4V_3559_MONOMER or MetaCyc_GH4V_4606_MONOMER or MetaCyc_GH4V_285_MONOMER or MetaCyc_GH4V_2469_MONOMER
   KEGG R00256

28. Carbon-dioxide:ammonia ligase (ADP-forming,carbamate-phosphorylating) (MNXR6370_i), EC 6.3.4.16
   3 H(+) + carbamoyl phosphate(2-) + 2 ADP + phosphate <=> CO(2) + NH4(+) + H2O + 2 ATP  (intracellular)
   Genes: Noca_1504 or Noca_2426 or MetaCyc_GH4V_151_MONOMER or MetaCyc_GH4V_2470_MONOMER or MetaCyc_GH4V_3559_MONOMER or MetaCyc_GH4V_4606_MONOMER
   KEGG R00149

29. Succinate-semialdehyde:NADP+ oxidoreductase (MNXR4910_i), EC 1.2.1.16, 1.2.1.79
   2 H(+) + succinate(2-) + NADPH <=> 4-oxobutanoate + H2O + NADP(+)  (intracellular)
   Genes: Noca_0646 or Noca_0692 or Noca_1116 or Noca_4188 or Noca_4473 or Noca_4598 or MetaCyc_GH4V_4877_MONOMER or MetaCyc_GH4V_4888_MONOMER or MetaCyc_GH4V_3682_MONOMER or MetaCyc_GH4V_4519_MONOMER or MetaCyc_GH4V_658_MONOMER or MetaCyc_GH4V_706_MONOMER or MetaCyc_GH4V_1135_MONOMER or MetaCyc_GH4V_4528_MONOMER or MetaCyc_GH4V_4653_MONOMER
   KEGG R00714

30. 2-(Nomega-L-arginino)succinate arginine-lyase (fumarate-forming) (MNXR782_i), EC 4.3.2.1
   L-argininium(1+) + fumarate(2-) <=> (N(omega)-L-arginino)succinate(1-)  (intracellular)
   Genes: Noca_2475 or Noca_4820 or Noca_4835 or MetaCyc_GH4V_2514_MONOMER or MetaCyc_GH4V_4875_MONOMER or MetaCyc_GH4V_4890_MONOMER
   KEGG R01086